Glycerolipid metabolism in Ferrimonas balearica DSM 9799
Subsystem of KBase model GCF_000148645.1, a genome-scale metabolic model of Ferrimonas balearica DSM 9799. It holds 3 reactions and 6 genes.
The model file names no subsystems; reactions are grouped by the subsystem or pathway that their identifiers have in BiGG, VMH, KEGG or MetaCyc, so a group may be only a fragment of its pathway.

1. ATP:glycerol 3-phosphotransferase, EC 2.7.1.30
   ATP + Glycerol ⇌ ADP + H+ + Glycerol-3-phosphate  (cytosol)
   Genes: glpK [FBAL_RS00260]

2. Glycerol:NAD+ oxidoreductase, EC 1.1.1.-, 1.1.1.1, 1.1.1.21
   NAD + Glycerol ⇌ NADH + H+ + D-Glyceraldehyde  (cytosol)
   Genes: FBAL_RS07565 and adhE [FBAL_RS07585] and yiaY [FBAL_RS14915]

3. D-Glyceraldehyde:NAD+ oxidoreductase, EC 1.2.1.3
   H2O + NAD + D-Glyceraldehyde → NADH + 2 H+ + Glycerate  (cytosol)
   Genes: exaC [FBAL_RS04850] and FBAL_RS05890